iNovo_engineered_2022 (GLBRC/iNovo): Pantothenate and CoA biosynthesis
Organism: an organism or community that the file does not name
7 reactions and 8 genes.
The model file names no subsystems; reactions are grouped by the subsystem or pathway that their identifiers have in BiGG, VMH, KEGG or MetaCyc, so a group may be only a fragment of its pathway.

reaction | equation | compartment | EC | gene rule | PMID
5,10-Methylenetetrahydrofolate:3-methyl-2-oxobutanoate hydroxymethyltransferase | 5,10-Methylenetetrahydrofolate + 3-Methyl-2-oxobutanoic acid + H2O => Tetrahydrofolate + 2-Dehydropantoate | cytosol | - | SARO_RS10275 | -
(R)-Pantoate:NADP+ 2-oxidoreductase | Pantoate + NADP+ <=> 2-Dehydropantoate + NADPH + H+ | cytosol | - | SARO_RS08405 or SARO_RS17265 or SARO_RS17285 | -
ATP:pantothenate 4'-phosphotransferase | ATP + Pantothenate => ADP + D-4'-Phosphopantothenate; | cytosol | - | SARO_RS11505 | -
(R)-4'-phosphopantothenate:L-cysteine ligase | CTP + D-4'-Phosphopantothenate; + L-Cysteine => CMP + Diphosphate + (R)-4'-Phosphopantothenoyl-L-cysteine | cytosol | - | SARO_RS02945 | -
N-[(R)-4'-Phosphopantothenoyl]-L-cysteine carboxy-lyase | (R)-4'-Phosphopantothenoyl-L-cysteine => Pantetheine 4'-phosphate + CO2 | cytosol | - | SARO_RS02945 | -
ATP:pantetheine-4'-phosphate adenylyltransferase | ATP + Pantetheine 4'-phosphate <=> Diphosphate + Dephospho-CoA | cytosol | - | SARO_RS11330 | -
ATP:dephospho-CoA 3'-phosphotransferase | ATP + Dephospho-CoA => ADP + CoA | cytosol | - | SARO_RS00570 | -